Tryptophan metabolism in Lactiplantibacillus plantarum
Subsystem of Lactobacillus plantarum strain NRCC1 (Tjmoutinho/Lactobacillus), a genome-scale metabolic model of Lactiplantibacillus plantarum. It holds 3 reactions and 2 genes.
The model file names no subsystems; reactions are grouped by the subsystem or pathway that their identifiers have in BiGG, VMH, KEGG or MetaCyc, so a group may be only a fragment of its pathway.

1. rxn03366, EC 1.2.1.-
   H2O + NADP + 5-(2'-Formylethyl)-4,6-dihydroxypicolinate <-> NADPH + 2 H+ + 5-(2'-Carboxyethyl)-4,6-dihydroxypicolinate  (cytosol)
   Genes: 1590_._263_._peg_._2082

2. rxn03365, EC 1.2.1.-
   H2O + NAD + 5-(2'-Formylethyl)-4,6-dihydroxypicolinate <-> NADH + 2 H+ + 5-(2'-Carboxyethyl)-4,6-dihydroxypicolinate  (cytosol)
   Genes: 1590_._263_._peg_._2082

3. Indole-3-acetamide amidohydrolase, EC 3.5.1.4
   H2O + Indole-3-acetamide -> NH3 + Indoleacetate  (cytosol)
   Genes: 1590_._263_._peg_._383

Genes: 1590_._263_._peg_._2082, 1590_._263_._peg_._383